One subsystem of Gut microbiome atlas model msp_1126, a genome-scale metabolic model of Prevotella corporis (metagenomic species pangenome msp_1126): 8 reactions.
The model file names no subsystems; reactions are grouped by the subsystem or pathway that their identifiers have in BiGG, VMH, KEGG or MetaCyc, so a group may be only a fragment of its pathway.

- L-Glutamine + Chorismate -> L-Glutamate + ADC in the cytosol. chorismate:L-glutamine aminotransferase (EC 2.6.1.85), no gene assigned.
- ATP + L-Glutamate + Tetrahydrofolate -> ADP + Phosphate + H+ + THF-L-glutamate in the cytosol. Tetrahydrofolate:L-glutamate gamma-ligase (ADP-forming) (EC 6.3.2.17), no gene assigned.
- ATP + L-Glutamate + Dihydropteroate -> ADP + Phosphate + H+ + Dihydrofolate in the cytosol. 7,8-dihydropteroate:L-glutamate ligase (ADP-forming) (EC 6.3.2.12, 6.3.2.17), no gene assigned.
- ADC -> Pyruvate + H+ + ABEE in the cytosol. 4-amino-4-deoxychorismate pyruvate-lyase (EC 4.1.3.38), no gene assigned.
- ABEE + 6-hydroxymethyl dihydropterin -> H2O + Dihydropteroate in the cytosol. 2-Amino-4-hydroxy-6-hydroxymethyl-7,8-dihydropteridine:4- (EC 2.5.1.15), no gene assigned.
- ABEE + 2-Amino-4-hydroxy-6-hydroxymethyl-7-8-dihydropteridinediphosphate -> PPi + Dihydropteroate in the cytosol. 2-Amino-4-hydroxy-6-hydroxymethyl-7,8-dihydropteridine- (EC 2.5.1.15), no gene assigned.
- ATP + 6-hydroxymethyl dihydropterin -> AMP + 2-Amino-4-hydroxy-6-hydroxymethyl-7-8-dihydropteridinediphosphate in the cytosol. ATP:2-amino-4-hydroxy-6-hydroxymethyl-7,8-dihydropteridine (EC 2.7.6.3), no gene assigned.
- 3 H2O + 7,8-Dihydroneopterin 3'-triphosphate -> 3 Phosphate + 3 H+ + Dihydroneopterin in the cytosol. 2-Amino-4-hydroxy-6-(erythro-1,2,3-trihydroxypropyl) (EC 3.1.3.1), no gene assigned.

Subsystem: Folate biosynthesis